ModelinRefCondition_rib_D_c (bgoli/cbmpy-dev): Pyruvate metabolism
Organism: an organism or community that the file does not name
5 reactions.
The model file names no subsystems; reactions are grouped by the subsystem or pathway that their identifiers have in BiGG, VMH, KEGG or MetaCyc, so a group may be only a fragment of its pathway.

- NAD+ + Reduced glutathione + D-Lactaldehyde <=> H+ + NADH + (R)-S-Lactoylglutathione in the cytosol. D-Lactaldehyde_NAD+ oxidoreductase (glutathione-formylating), no gene assigned.
- NAD+ + D-Lactate <=> H+ + NADH + Pyruvate in the cytosol. D-lactate dehydrogenase (EC 1.1.1.28), no gene assigned.
- ATP + Acetate <=> ADP + Acetyl phosphate in the cytosol. acetate kinase (EC 2.7.2.1, 2.7.2.15), no gene assigned.
- Acetyl-CoA + Phosphate <=> CoA + Acetyl phosphate in the cytosol. phosphotransacetylase (EC 2.3.1.8), no gene assigned.
- ATP + CoA + Acetate => Diphosphate + Acetyl-CoA + AMP in the cytosol. acetyl-CoA synthetase (EC 6.2.1.1), no gene assigned.